bin_143 (David-Lee86/min-com-choc): CDP-diacylglycerol biosynthesis I
Organism: an organism or community that the file does not name
4 reactions and 2 genes.

- glycerone phosphate + NAD(P)H + H+ => sn-glycerol 3-phosphate + NAD(P)+ in the cytosol. sn-Glycerol-3-phosphate:NAD+ 2-oxidoreductase, no gene assigned.
- an acyl-CoA + sn-glycerol 3-phosphate => a 2-lysophosphatidate + CoA in the cytosol. stearoyl-glycerol-3-phosphate O-acyltransferase, encoded by bin_143_contig9_106327_107433_-.
- an acyl-CoA + a 2-lysophosphatidate => a phosphatidate + CoA in the cytosol. 1-acyl-sn-glycero-3-phosphate acyltransferase, encoded by bin_143_contig2_166430_167425_+.
- CTP + a phosphatidate + H+ => a CDP-diacylglycerol + diphosphate in the cytosol. CDP diglyceride pyrophosphorylase, no gene assigned.